Metabolic pathways - Bacillus aquiflavi (part 6 of 6)
KEGG pathway baqu01100
Organism: Bacillus aquiflavi (Prokaryotes > Bacteria > Bacilli > Bacillus)
Genes are placed on KEGG's reference pathway by orthology. The organism may not use every step.
Only part of this genome's gene assignments is listed here.

## Further reactions
- Thiamine <=> 5-(2-Hydroxyethyl)-4-methylthiazole + 4-Amino-5-hydroxymethyl-2-methylpyrimidine. Thiamine + H2O <=> 4-Amino-5-hydroxymethyl-2-methylpyrimidine + 5-(2-Hydroxyethyl)-4-methylthiazole + H+ (R02133, EC 3.5.99.2). Catalysed by thiaminase (transcriptional activator TenA): tenA (K6959_02370).
- 4-Amino-5-aminomethyl-2-methylpyrimidine <=> 4-Amino-5-hydroxymethyl-2-methylpyrimidine. 4-Amino-5-aminomethyl-2-methylpyrimidine + H2O <=> 4-Amino-5-hydroxymethyl-2-methylpyrimidine + Ammonia (R09993, EC 3.5.99.2). Catalysed by thiaminase (transcriptional activator TenA): tenA.
- Thymine <=> Thymidine. Thymidine + Orthophosphate <=> Thymine + 2-Deoxy-D-ribose 1-phosphate (R01570, EC 2.4.2.2). Catalysed by pyrimidine-nucleoside phosphorylase: K6959_10295.
- Thymidine <=> dTMP. ATP + Thymidine <=> ADP + dTMP (R01567, EC 2.7.1.21). Catalysed by thymidine kinase: K6959_15265.
- Thymidine <=> dTMP. dTMP + H2O <=> Thymidine + Orthophosphate (R01569, EC 3.1.3.5). Catalysed by 5'/3'-nucleotidase: surE.
- 7,8-Diaminononanoate <=> 8-Amino-7-(carboxyamino)nonanoate. 7,8-Diaminononanoate + CO2 <=> 8-Amino-7-(carboxyamino)nonanoate (R12933, EC 6.3.3.3). Catalysed by dethiobiotin synthetase: bioD.
- 3-Hydroxypimeloyl-CoA <=> 3-Oxopimeloyl-CoA. 3-Hydroxypimeloyl-CoA + NAD+ <=> 3-Oxopimeloyl-CoA + NADH + H+ (R05305, EC 1.1.1.35). Catalysed by 3-hydroxyacyl-CoA dehydrogenase: K6959_14160.
- 3-Oxopimeloyl-CoA <=> Glutaryl-CoA. 3-Oxopimeloyl-CoA + CoA <=> Glutaryl-CoA + Acetyl-CoA (R05586, EC 2.3.1.16). Catalysed by acetyl-CoA acyltransferase: K6959_14155.
- HCO3- <=> CO2. HCO3- + H+ <=> CO2 + H2O (R10092, EC 4.2.1.1). Catalysed by carbonic anhydrase: K6959_13390; carbonic anhydrase: K6959_12350, K6959_13310.
- Tetrahydrobiopterin <=> 7,8-Dihydrobiopterin. Tetrahydrobiopterin + NADP+ <=> 7,8-Dihydrobiopterin + NADPH + H+ (R11765, EC 1.5.1.3). Catalysed by dihydrofolate reductase: K6959_09235.
- Reduced FMN <=> FMN. Reduced FMN + NADP+ <=> FMN + NADPH + H+ (R05706, EC 1.5.1.38). Catalysed by FMN reductase: ssuE; FMN reductase (NADPH): nfsA (K6959_02935).
- Propanoate <=> Propanoyl-CoA. ATP + Propanoate + CoA <=> AMP + Diphosphate + Propanoyl-CoA (R00925, EC 6.2.1.1). Catalysed by acetyl-CoA synthetase: K6959_12925.
- Propanoate <=> Propanoyl phosphate. ATP + Propanoate <=> ADP + Propanoyl phosphate (R01353, EC 2.7.2.1). Catalysed by acetate kinase: K6959_12885.
- D-Tagatose 6-phosphate <=> D-Tagatose 1,6-bisphosphate. D-Tagatose 6-phosphate + ATP <=> D-Tagatose 1,6-bisphosphate + ADP (R03236, EC 2.7.1.11). Catalysed by 6-phosphofructokinase 1: pfkA.
- D-Tagatose 6-phosphate <=> D-Tagatose 1,6-bisphosphate. CTP + D-Tagatose 6-phosphate <=> CDP + D-Tagatose 1,6-bisphosphate (R03237, EC 2.7.1.11). Catalysed by 6-phosphofructokinase 1: pfkA.
- D-Tagatose 6-phosphate <=> D-Tagatose 1,6-bisphosphate. UTP + D-Tagatose 6-phosphate <=> UDP + D-Tagatose 1,6-bisphosphate (R03238, EC 2.7.1.11). Catalysed by 6-phosphofructokinase 1: pfkA.
- D-Tagatose 6-phosphate <=> D-Tagatose 1,6-bisphosphate. ITP + D-Tagatose 6-phosphate <=> IDP + D-Tagatose 1,6-bisphosphate (R03239, EC 2.7.1.11). Catalysed by 6-phosphofructokinase 1: pfkA.
- myo-Inositol 4-phosphate <=> myo-Inositol. myo-Inositol 4-phosphate + H2O <=> myo-Inositol + Orthophosphate (R01186, EC 3.1.3.25). Catalysed by myo-inositol-1(or 4)-monophosphatase: K6959_05105.
- Glycerone <=> Glycerone phosphate. Phosphoenolpyruvate + Glycerone <=> Pyruvate + Glycerone phosphate (R01012, EC 2.7.1.121). Catalysed by phosphoenolpyruvate---glycerone phosphotransferase subunit DhaL: dhaL (K6959_18505).
- Glycerone <=> Glycerol. Glycerol + NAD+ <=> Glycerone + NADH + H+ (R01034, EC 1.1.1.6). Catalysed by glycerol dehydrogenase: K6959_07620.
- 4-Aminobutyraldehyde <=> 4-Aminobutanoate. 4-Aminobutyraldehyde + NADP+ + H2O <=> 4-Aminobutanoate + NADPH + H+ (R01986, EC 1.2.1.3). Catalysed by aldehyde dehydrogenase (NAD+): K6959_07155, K6959_12375, K6959_14280.
- 4-Aminobutyraldehyde <=> 4-Aminobutanoate. 4-Aminobutyraldehyde + NAD+ + H2O <=> 4-Aminobutanoate + NADH + H+ (R02549, EC 1.2.1.3). Catalysed by aldehyde dehydrogenase (NAD+): K6959_07155, K6959_12375, K6959_14280.
- N-Methylhydantoin <=> N-Carbamoylsarcosine. ATP + N-Methylhydantoin + 2 H2O <=> ADP + Orthophosphate + N-Carbamoylsarcosine (R03187, EC 3.5.2.14). Catalysed by N-methylhydantoinase A: K6959_09480; N-methylhydantoinase B: K6959_09475.
- L-Glutamate 5-semialdehyde <=> L-Glutamate. L-Glutamate 5-semialdehyde + NAD+ + H2O <=> L-Glutamate + NADH + H+ (R00245, EC 1.2.1.88). Catalysed by 1-pyrroline-5-carboxylate dehydrogenase: pruA.
- 3'-Phosphoadenylyl sulfate <=> Adenylyl sulfate. 3'-Phosphoadenylyl sulfate + H2O <=> Adenylyl sulfate + Orthophosphate (R00508, EC 3.1.3.7). Catalysed by bifunctional oligoribonuclease and PAP phosphatase NrnA: K6959_12805.
- sn-Glycerol 3-phosphate <=> Glycerol. ATP + Glycerol <=> ADP + sn-Glycerol 3-phosphate (R00847, EC 2.7.1.30). Catalysed by glycerol kinase: glpK (K6959_07860).
- sn-Glycerol 3-phosphate <=> Glycerone phosphate. sn-Glycerol 3-phosphate + FAD <=> Glycerone phosphate + FADH2 (R00848, EC 1.1.5.3). Catalysed by glycerol-3-phosphate dehydrogenase: K6959_07895.
- sn-Glycerol 3-phosphate <=> 1-Acyl-sn-glycerol 3-phosphate. Acyl phosphate + sn-Glycerol 3-phosphate <=> 1-Acyl-sn-glycerol 3-phosphate + Orthophosphate (R12241, EC 2.3.1.275). Catalysed by acyl phosphate:glycerol-3-phosphate acyltransferase: plsY (K6959_07060).
- 1,2-Diacyl-sn-glycerol <=> Phosphatidate. ATP + 1,2-Diacyl-sn-glycerol <=> ADP + Phosphatidate (R02240, EC 2.7.1.107). Catalysed by diacylglycerol kinase (ATP): K6959_01330.
- Diglucosyldiacylglycerol <=> Glycerophosphoglycoglycerolipid. Phosphatidylglycerol + Diglucosyldiacylglycerol <=> 1,2-Diacyl-sn-glycerol + Glycerophosphoglycoglycerolipid (R05081, EC 2.7.8.20). Catalysed by lipoteichoic acid synthase: K6959_04505, K6959_10960.
- alpha-Kojibiosyldiacylglycerol <=> Glycerophosphoglycoglycerolipid. Phosphatidylglycerol + alpha-Kojibiosyldiacylglycerol <=> 1,2-Diacyl-sn-glycerol + Glycerophosphoglycoglycerolipid (R10849, EC 2.7.8.20). Catalysed by lipoteichoic acid synthase: K6959_04505, K6959_10960.
- N-Acetyl-D-glucosamine 6-phosphate <=> D-Glucosamine 6-phosphate. N-Acetyl-D-glucosamine 6-phosphate + H2O <=> D-Glucosamine 6-phosphate + Acetate (R02059, EC 3.5.1.25). Catalysed by N-acetylglucosamine-6-phosphate deacetylase: nagA (K6959_14615).
- N-Acetyl-D-glucosamine 6-phosphate <=> N-Acetylmuramic acid 6-phosphate. (R)-Lactate + N-Acetyl-D-glucosamine 6-phosphate <=> N-Acetylmuramic acid 6-phosphate + H2O (R08555, EC 4.2.1.126). Catalysed by N-acetylmuramic acid 6-phosphate etherase: murQ (K6959_04475).
- CDP-diacylglycerol <=> Phosphatidylglycerophosphate. CDP-diacylglycerol + sn-Glycerol 3-phosphate <=> CMP + Phosphatidylglycerophosphate (R01801, EC 2.7.8.5). Catalysed by CDP-diacylglycerol---glycerol-3-phosphate 3-phosphatidyltransferase: pgsA (K6959_06245).
- Phosphatidylglycerophosphate <=> Phosphatidylglycerol. Phosphatidylglycerophosphate + H2O <=> Phosphatidylglycerol + Orthophosphate (R02029, EC 3.1.3.27). Catalysed by phosphatidylglycerophosphatase: K6959_11410.
- Cardiolipin <=> Phosphatidylglycerol. 2 Phosphatidylglycerol <=> Cardiolipin + Glycerol (R07390, EC 2.7.8.-). Catalysed by cardiolipin synthase A/B: cls (K6959_15360).
- D-Ornithine <=> 5-Amino-2-oxopentanoic acid. D-Ornithine + 2-Oxo acid <=> 5-Amino-2-oxopentanoic acid + D-Amino acid (R02459, EC 2.6.1.21). Catalysed by D-alanine transaminase: dat.
- Glutathione <=> Cys-Gly. Glutathione + H2O <=> Cys-Gly + L-Glutamate (R00494, EC 3.4.19.13). Catalysed by gamma-glutamyltranspeptidase / glutathione hydrolase: ggt (K6959_06900), ggt (K6959_15045).
- Cys-Gly <=> Glycine + L-Cysteine. Cys-Gly + H2O <=> L-Cysteine + Glycine (R00899, EC 3.4.11.1). Catalysed by leucyl aminopeptidase: K6959_13815.
- Glutathione <=> (5-L-Glutamyl)-L-amino acid. Glutathione + L-Amino acid <=> Cys-Gly + (5-L-Glutamyl)-L-amino acid (R01262, EC 2.3.2.2). Catalysed by gamma-glutamyltranspeptidase / glutathione hydrolase: ggt.
- R-S-Glutathione <=> R-S-Cysteinylglycine. R-S-Glutathione + H2O <=> R-S-Cysteinylglycine + L-Glutamate (R03916, EC 2.3.2.2). Catalysed by gamma-glutamyltranspeptidase / glutathione hydrolase: ggt.
- R-S-Cysteinylglycine <=> S-Substituted L-cysteine. R-S-Cysteinylglycine + H2O <=> S-Substituted L-cysteine + Glycine (R04951, EC 3.4.11.1). Catalysed by leucyl aminopeptidase: K6959_13815.
- Glutathione disulfide <=> Glutathione. Hydrogen peroxide + 2 Glutathione <=> Glutathione disulfide + 2 H2O (R00274, EC 1.11.1.9). Catalysed by glutathione peroxidase: K6959_09345.
- L-Asparagine <=> L-Aspartate. L-Asparagine + H2O <=> L-Aspartate + Ammonia (R00485, EC 3.5.1.1). Catalysed by L-asparaginase: K6959_10025.
- L-Asparagine <=> L-Aspartate. ATP + L-Aspartate + L-Glutamine + H2O <=> AMP + Diphosphate + L-Asparagine + L-Glutamate (R00578, EC 6.3.5.4). Catalysed by asparagine synthase (glutamine-hydrolysing): asnB (K6959_13315).
- ITP <=> IMP. ITP + H2O <=> IMP + Diphosphate (R00720, EC 3.6.1.66). Catalysed by XTP/dITP diphosphohydrolase: K6959_12220.
- ITP <=> IDP. ATP + IDP <=> ADP + ITP (R00722, EC 2.7.4.6). Catalysed by nucleoside-diphosphate kinase: ndk.
- ADP-ribose <=> D-Ribose 5-phosphate. ADP-ribose + H2O <=> AMP + D-Ribose 5-phosphate (R01054, EC 3.6.1.13, 3.6.1.-). Catalysed by ADP-ribose diphosphatase: K6959_10335.
- Butanal <=> Butanoyl-CoA. Butanal + CoA + NAD+ <=> Butanoyl-CoA + NADH + H+ (R01172, EC 1.2.1.10). Catalysed by acetaldehyde dehydrogenase: K6959_02300.
- Butanoylphosphate <=> Butanoyl-CoA. Butanoyl-CoA + Orthophosphate <=> CoA + Butanoylphosphate (R01174, EC 2.3.1.19). Catalysed by phosphate butyryltransferase: yqiS (K6959_10635).
- O-Acetyl-L-homoserine <=> L-Homocysteine. O-Acetyl-L-homoserine + Hydrogen sulfide <=> L-Homocysteine + Acetate (R01287, EC 2.5.1.49). Catalysed by O-acetylhomoserine (thiol)-lyase: K6959_14115, K6959_16540.
- Acyl-[acyl-carrier protein] <=> trans-2,3-Dehydroacyl-[acyl-carrier protein]. Acyl-[acyl-carrier protein] + NADP+ <=> trans-2,3-Dehydroacyl-[acyl-carrier protein] + NADPH + H+ (R01404, EC 1.3.1.10, 1.3.1.104). Catalysed by enoyl-[acyl-carrier protein] reductase I: fabI; enoyl-[acyl-carrier protein] reductase III: fabL.
- Cob(I)alamin <=> Cobamide coenzyme. ATP + Cob(I)alamin <=> Triphosphate + Cobamide coenzyme (R01492, EC 2.5.1.17). Catalysed by cob(I)alamin adenosyltransferase: K6959_00150, K6959_02670.
- Deoxycytidine <=> dCMP. dCMP + H2O <=> Deoxycytidine + Orthophosphate (R01664, EC 3.1.3.5). Catalysed by 5'/3'-nucleotidase: surE.
- Butanoylphosphate <=> Butanoic acid. ATP + Butanoic acid <=> ADP + Butanoylphosphate (R01688, EC 2.7.2.7). Catalysed by butyrate kinase: buk (K6959_10625).
- Butanoic acid <=> Butanoyl-CoA. Butanoyl-CoA + Acetate <=> Butanoic acid + Acetyl-CoA (R01179, EC 2.8.3.8). Catalysed by acetate CoA/acetoacetate CoA-transferase alpha subunit: K6959_09160; acetate CoA/acetoacetate CoA-transferase beta subunit: K6959_08010, K6959_09155.
- (R)-S-Lactoylglutathione <=> (R)-Lactate. (R)-S-Lactoylglutathione + H2O <=> Glutathione + (R)-Lactate (R01736, EC 3.1.2.6). Catalysed by hydroxyacylglutathione hydrolase: K6959_07495, K6959_10925.
- O-Acetyl-L-homoserine <=> L-Homoserine. Acetyl-CoA + L-Homoserine <=> CoA + O-Acetyl-L-homoserine (R01776, EC 2.3.1.31). Catalysed by homoserine O-succinyltransferase/O-acetyltransferase: metA.
- O-Acetyl-L-homoserine <=> L-Homocysteine. O-Acetyl-L-homoserine + Thiosulfate + Thioredoxin + H+ <=> L-Homocysteine + Sulfite + Thioredoxin disulfide + Acetate (R02026). Catalysed by cystathionine gamma-synthase: K6959_18470; O-acetylhomoserine (thiol)-lyase: K6959_14115, K6959_16540.
- Imidazole-4-acetaldehyde <=> Imidazole-4-acetate. Imidazole-4-acetaldehyde + NAD+ + H2O <=> Imidazole-4-acetate + NADH + H+ (R04065, EC 1.2.1.3). Catalysed by aldehyde dehydrogenase (NAD+): K6959_07155, K6959_12375, K6959_14280.
- (S)-Lactaldehyde <=> Methylglyoxal. (S)-Lactaldehyde + NADP+ <=> Methylglyoxal + NADPH + H+ (R02260, EC 1.1.1.283). Catalysed by methylglyoxal/glyoxal reductase: K6959_03025.
- (S)-Lactaldehyde <=> Methylglyoxal. (S)-Lactaldehyde + NAD+ <=> Methylglyoxal + NADH + H+ (R10715, EC 1.1.1.6). Catalysed by glycerol dehydrogenase: K6959_07620.
- Nicotinamide-beta-riboside <=> Nicotinamide. Nicotinamide-beta-riboside + Orthophosphate <=> Nicotinamide + alpha-D-Ribose 1-phosphate (R02294, EC 2.4.2.1). Catalysed by purine-nucleoside phosphorylase: K6959_10300; purine-nucleoside phosphorylase: deoD.
- Nicotinamide-beta-riboside <=> Nicotinamide D-ribonucleotide. Nicotinamide D-ribonucleotide + H2O <=> Nicotinamide-beta-riboside + Orthophosphate (R02323, EC 3.1.3.5). Catalysed by 5'/3'-nucleotidase: surE.
- Nicotinamide D-ribonucleotide <=> NAD+. ATP + Nicotinamide D-ribonucleotide <=> Diphosphate + NAD+ (R00137, EC 2.7.7.18). Catalysed by nicotinate-nucleotide adenylyltransferase: K6959_11390.
- Deoxycytidine <=> Deoxyuridine. Deoxycytidine + H2O <=> Deoxyuridine + Ammonia (R02485, EC 3.5.4.5). Catalysed by cytidine deaminase: K6959_10955, K6959_11210.
- Deoxyuridine <=> dUMP. ATP + Deoxyuridine <=> ADP + dUMP (R02099, EC 2.7.1.21). Catalysed by thymidine kinase: K6959_15265.
- Deoxyuridine <=> dUMP. dUMP + H2O <=> Deoxyuridine + Orthophosphate (R02102, EC 3.1.3.5). Catalysed by 5'/3'-nucleotidase: surE.
- Deoxyuridine <=> Uracil. Deoxyuridine + Orthophosphate <=> Uracil + 2-Deoxy-D-ribose 1-phosphate (R02484, EC 2.4.2.2, 2.4.2.1). Catalysed by pyrimidine-nucleoside phosphorylase: K6959_10295; purine-nucleoside phosphorylase: K6959_10300; purine-nucleoside phosphorylase: deoD.
- 2-Deoxy-D-ribose 1-phosphate <=> 2-Deoxy-D-ribose 5-phosphate (R02749, EC 5.4.2.7). Catalysed by phosphopentomutase: deoB.
- 2-Deoxy-D-ribose 5-phosphate <=> D-Glyceraldehyde 3-phosphate. 2-Deoxy-D-ribose 5-phosphate <=> D-Glyceraldehyde 3-phosphate + Acetaldehyde (R01066, EC 4.1.2.4). Catalysed by deoxyribose-phosphate aldolase: deoC (K6959_11275).
- 3-Oxoacyl-[acyl-carrier protein] <=> (3R)-3-Hydroxyacyl-[acyl-carrier protein]. (3R)-3-Hydroxyacyl-[acyl-carrier protein] + NADP+ <=> 3-Oxoacyl-[acyl-carrier protein] + NADPH + H+ (R02767, EC 1.1.1.100). Catalysed by 3-oxoacyl-[acyl-carrier protein] reductase: fabG, K6959_04835, K6959_06225, K6959_08950.
- (3R)-3-Hydroxyacyl-[acyl-carrier protein] <=> trans-2,3-Dehydroacyl-[acyl-carrier protein]. (3R)-3-Hydroxyacyl-[acyl-carrier protein] <=> trans-2,3-Dehydroacyl-[acyl-carrier protein] + H2O (R10208, EC 4.2.1.59). Catalysed by 3-hydroxyacyl-[acyl-carrier-protein] dehydratase: fabZ.
- UDP-N-acetylmuramoyl-L-alanyl-gamma-D-glutamyl-L-lysine <=> UDPMurNAc(oyl-L-Ala-D-gamma-Glu-L-Lys-D-Ala-D-Ala). ATP + UDP-N-acetylmuramoyl-L-alanyl-gamma-D-glutamyl-L-lysine + D-Alanyl-D-alanine <=> ADP + Orthophosphate + UDPMurNAc(oyl-L-Ala-D-gamma-Glu-L-Lys-D-Ala-D-Ala) (R04573, EC 6.3.2.10). Catalysed by UDP-N-acetylmuramoyl-tripeptide--D-alanyl-D-alanine ligase: K6959_00170.
- UDPMurNAc(oyl-L-Ala-D-gamma-Glu-L-Lys-D-Ala-D-Ala) <=> MurAc(oyl-L-Ala-D-gamma-Glu-L-Lys-D-Ala-D-Ala)-diphospho-undecaprenol. UDPMurNAc(oyl-L-Ala-D-gamma-Glu-L-Lys-D-Ala-D-Ala) + di-trans,poly-cis-Undecaprenyl phosphate <=> UMP + MurAc(oyl-L-Ala-D-gamma-Glu-L-Lys-D-Ala-D-Ala)-diphospho-undecaprenol (R05629, EC 2.7.8.13). Catalysed by phospho-N-acetylmuramoyl-pentapeptide-transferase: mraY.
- MurAc(oyl-L-Ala-D-gamma-Glu-L-Lys-D-Ala-D-Ala)-diphospho-undecaprenol <=> Undecaprenyl-diphospho-N-acetylmuramoyl-(N-acetylglucosamine)-L-alanyl-gamma-D-glutamyl-L-lysyl-D-alanyl-D-alanine. MurAc(oyl-L-Ala-D-gamma-Glu-L-Lys-D-Ala-D-Ala)-diphospho-undecaprenol + UDP-N-acetyl-alpha-D-glucosamine <=> Undecaprenyl-diphospho-N-acetylmuramoyl-(N-acetylglucosamine)-L-alanyl-gamma-D-glutamyl-L-lysyl-D-alanyl-D-alanine + UDP (R05662, EC 2.4.1.227). Catalysed by UDP-N-acetylglucosamine--N-acetylmuramyl-(pentapeptide) pyrophosphoryl-undecaprenol N-acetylglucosamine transferase: murG.
- XTP <=> Xanthosine 5'-phosphate. XTP + H2O <=> Xanthosine 5'-phosphate + Diphosphate (R02720, EC 3.6.1.66). Catalysed by XTP/dITP diphosphohydrolase: K6959_12220.
- UDP-N-acetylmuramoyl-L-alanine <=> UDP-N-acetylmuramate. ATP + UDP-N-acetylmuramate + L-Alanine <=> ADP + Orthophosphate + UDP-N-acetylmuramoyl-L-alanine (R03193, EC 6.3.2.8). Catalysed by UDP-N-acetylmuramate--alanine ligase: murC (K6959_13040).
- O-Acetyl-L-homoserine <=> L-Cystathionine. O-Acetyl-L-homoserine + L-Cysteine <=> L-Cystathionine + Acetate (R03217, EC 2.5.1.48). Catalysed by cystathionine gamma-synthase: K6959_18470.
- 4-Trimethylammoniobutanal <=> 4-Trimethylammoniobutanoate. 4-Trimethylammoniobutanal + NAD+ + H2O <=> 4-Trimethylammoniobutanoate + NADH + H+ (R03283, EC 1.2.1.3). Catalysed by aldehyde dehydrogenase (NAD+): K6959_07155, K6959_12375, K6959_14280.
- 3-Hydroxyphenylacetate <=> 3,4-Dihydroxyphenylacetate. 3-Hydroxyphenylacetate + Oxygen + NADH + H+ <=> 3,4-Dihydroxyphenylacetate + NAD+ + H2O (R03299, EC 1.14.14.9). Catalysed by 4-hydroxyphenylacetate 3-monooxygenase: K6959_02270.
- 2',3'-Cyclic AMP <=> 3'-AMP. 2',3'-Cyclic AMP + H2O <=> 3'-AMP (R03537, EC 3.1.4.16). Catalysed by 2',3'-cyclic-nucleotide 2'-phosphodiesterase / 3'-nucleotidase: K6959_18395; 2',3'-cyclic-nucleotide 2'-phosphodiesterase: K6959_06280.
- 3'-AMP <=> Adenosine. 3'-AMP + H2O <=> Adenosine + Orthophosphate (R01562, EC 3.1.3.6). Catalysed by 2',3'-cyclic-nucleotide 2'-phosphodiesterase / 3'-nucleotidase: K6959_18395; 5'/3'-nucleotidase: surE.
- 2',3'-Cyclic UMP <=> 3'-UMP. 2',3'-Cyclic UMP + H2O <=> 3'-UMP (R03538, EC 3.1.4.16). Catalysed by 2',3'-cyclic-nucleotide 2'-phosphodiesterase / 3'-nucleotidase: K6959_18395; 2',3'-cyclic-nucleotide 2'-phosphodiesterase: K6959_06280.
- 3'-UMP <=> Uridine. 3'-UMP + H2O <=> Uridine + Orthophosphate (R01877, EC 3.1.3.6). Catalysed by 2',3'-cyclic-nucleotide 2'-phosphodiesterase / 3'-nucleotidase: K6959_18395; 5'/3'-nucleotidase: surE.
- Carbamate <=> Carbamoyl phosphate. ATP + Carbamate <=> ADP + Carbamoyl phosphate (R01395, EC 6.3.5.5). Catalysed by carbamoyl-phosphate synthase large subunit: K6959_04000, carB; carbamoyl-phosphate synthase small subunit: K6959_05585.
- D-Allose 6-phosphate <=> D-Allulose 6-phosphate (R09030, EC 5.3.1.6). Catalysed by ribose 5-phosphate isomerase B: rpiB.
- L-Selenocysteine <=> L-Alanine + Hydrogen selenide. L-Selenocysteine + Reduced acceptor <=> Hydrogen selenide + L-Alanine + Acceptor (R03599, EC 4.4.1.16). Catalysed by cysteine desulfurase / selenocysteine lyase: K6959_14050.
- Selenophosphoric acid <=> L-Selenocysteinyl-tRNA(Sec). L-Seryl-tRNA(Sec) + Selenophosphoric acid <=> L-Selenocysteinyl-tRNA(Sec) + Orthophosphate (R08219, EC 2.9.1.1). Catalysed by L-seryl-tRNA(Ser) seleniumtransferase: selA (K6959_06980).
- Phylloquinone <=> Phylloquinol. Phylloquinone + NADH + H+ <=> Phylloquinol + NAD+ (R03816, EC 1.6.5.2). Catalysed by NAD(P)H dehydrogenase (quinone): wrbA.
- Glutaminyl-tRNA <=> L-Glutamyl-tRNA(Gln). Glutaminyl-tRNA + L-Glutamate + Orthophosphate + ADP <=> L-Glutamyl-tRNA(Gln) + L-Glutamine + ATP + H2O (R03905, EC 6.3.5.7). Catalysed by aspartyl-tRNA(Asn)/glutamyl-tRNA(Gln) amidotransferase subunit A: gatA (K6959_01165); aspartyl-tRNA(Asn)/glutamyl-tRNA(Gln) amidotransferase subunit B: gatB (K6959_01170); aspartyl-tRNA(Asn)/glutamyl-tRNA(Gln) amidotransferase subunit C: gatC (K6959_01160).
- 2',3'-Cyclic CMP <=> 3'-CMP. 2',3'-Cyclic CMP + H2O <=> 3'-CMP (R03929, EC 3.1.4.16). Catalysed by 2',3'-cyclic-nucleotide 2'-phosphodiesterase / 3'-nucleotidase: K6959_18395; 2',3'-cyclic-nucleotide 2'-phosphodiesterase: K6959_06280.
- 3'-CMP <=> Cytidine. 3'-CMP + H2O <=> Cytidine + Orthophosphate (R02370, EC 3.1.3.6). Catalysed by 2',3'-cyclic-nucleotide 2'-phosphodiesterase / 3'-nucleotidase: K6959_18395; 5'/3'-nucleotidase: surE.
- (2S,3S)-3-Hydroxy-2-methylbutanoyl-CoA <=> 2-Methylacetoacetyl-CoA. (2S,3S)-3-Hydroxy-2-methylbutanoyl-CoA + NAD+ <=> 2-Methylacetoacetyl-CoA + NADH + H+ (R04203, EC 1.1.1.35). Catalysed by 3-hydroxyacyl-CoA dehydrogenase: K6959_17675.
- 2-Methylbut-2-enoyl-CoA <=> (S)-2-Methylbutanoyl-CoA. (S)-2-Methylbutanoyl-CoA + Acceptor <=> 2-Methylbut-2-enoyl-CoA + Reduced acceptor (R03172, EC 1.3.8.1, 1.3.8.7). Catalysed by butyryl-CoA dehydrogenase: K6959_15335; acyl-CoA dehydrogenase: K6959_07260.
- 4-Hydroxyphenylethanol <=> 4-Hydroxyphenylacetaldehyde. 4-Hydroxyphenylethanol + NAD+ <=> 4-Hydroxyphenylacetaldehyde + NADH + H+ (R04304, EC 1.1.1.90). Catalysed by aryl-alcohol dehydrogenase: K6959_08260.
- 5-Hydroxyindoleacetaldehyde <=> 5-Hydroxyindoleacetate. 5-Hydroxyindoleacetaldehyde + NAD+ + H2O <=> 5-Hydroxyindoleacetate + H+ + NADH (R04903, EC 1.2.1.3). Catalysed by aldehyde dehydrogenase (NAD+): K6959_07155, K6959_12375, K6959_14280.
- L-Selenocysteine <=> L-Selenocystathionine. O-Phosphorylhomoserine + L-Selenocysteine <=> L-Selenocystathionine + Orthophosphate (R04944, EC 2.5.1.48). Catalysed by cystathionine gamma-synthase: K6959_18470.
- L-Selenocystathionine <=> Selenohomocysteine. L-Selenocystathionine + H2O <=> Selenohomocysteine + Ammonia + Pyruvate (R04941, EC 4.4.1.13). Catalysed by cysteine-S-conjugate beta-lyase: K6959_13715.
- Selenohomocysteine <=> L-Selenomethionine. Selenohomocysteine + 5-Methyltetrahydropteroyltri-L-glutamate <=> L-Selenomethionine + Tetrahydropteroyltri-L-glutamate (R09365, EC 2.1.1.13, 2.1.1.14). Catalysed by 5-methyltetrahydrofolate--homocysteine methyltransferase: metH; 5-methyltetrahydropteroyltriglutamate--homocysteine methyltransferase: metE; methionine synthase / methylenetetrahydrofolate reductase (NADH): K6959_18465.
- L-Selenomethionine <=> Methaneselenol. L-Selenomethionine + H2O <=> Methaneselenol + Ammonia + 2-Oxobutanoate (R04770, EC 4.4.1.11). Catalysed by methionine-gamma-lyase: megL.
- L-Selenomethionine <=> Selenomethionyl-tRNA(Met). ATP + L-Selenomethionine + tRNA(Met) <=> AMP + Diphosphate + Selenomethionyl-tRNA(Met) (R04773, EC 6.1.1.10). Catalysed by methionyl-tRNA synthetase: metG (K6959_16955).
- L-Selenocysteine <=> L-Selenocystathionine. O-Succinyl-L-homoserine + L-Selenocysteine <=> L-Selenocystathionine + Succinate (R04946, EC 2.5.1.48). Catalysed by cystathionine gamma-synthase: K6959_18470.
- 2',3'-Cyclic GMP <=> Guanosine 3'-phosphate. 2',3'-Cyclic GMP + H2O <=> Guanosine 3'-phosphate (R05135, EC 3.1.4.16). Catalysed by 2',3'-cyclic-nucleotide 2'-phosphodiesterase / 3'-nucleotidase: K6959_18395; 2',3'-cyclic-nucleotide 2'-phosphodiesterase: K6959_06280.
- Guanosine 3'-phosphate <=> Guanosine. Guanosine 3'-phosphate + H2O <=> Guanosine + Orthophosphate (R02148, EC 3.1.3.6). Catalysed by 2',3'-cyclic-nucleotide 2'-phosphodiesterase / 3'-nucleotidase: K6959_18395; 5'/3'-nucleotidase: surE.
- trans-3-Chloroacrylic acid <=> trans-3-Chloroallyl aldehyde. trans-3-Chloroallyl aldehyde + H2O <=> trans-3-Chloroacrylic acid + 2 H+ (R05237, EC 1.2.1.3). Catalysed by aldehyde dehydrogenase (NAD+): K6959_07155, K6959_12375, K6959_14280.
- cis-3-Chloroacrylic acid <=> cis-3-Chloroallyl aldehyde. cis-3-Chloroallyl aldehyde + H2O <=> cis-3-Chloroacrylic acid + 2 H+ (R05238, EC 1.2.1.3). Catalysed by aldehyde dehydrogenase (NAD+): K6959_07155, K6959_12375, K6959_14280.
- Chloroacetic acid <=> Chloroacetaldehyde. Chloroacetaldehyde + NAD+ + H2O <=> Chloroacetic acid + NADH + H+ (R05286, EC 1.2.1.3). Catalysed by aldehyde dehydrogenase (NAD+): K6959_07155, K6959_12375, K6959_14280.
- 4-Chlorocatechol <=> 5-Chloro-2-hydroxymuconic semialdehyde. 4-Chlorocatechol + Oxygen <=> 5-Chloro-2-hydroxymuconic semialdehyde (R05406, EC 1.13.11.2). Catalysed by catechol 2,3-dioxygenase: K6959_02290.
- (R)-Lipoate <=> Lipoyl-AMP. ATP + (R)-Lipoate <=> Diphosphate + Lipoyl-AMP (R07770, EC 6.3.1.20). Catalysed by lipoate---protein ligase: K6959_03555.
- Propane-1,2-diol <=> Hydroxyacetone. Propane-1,2-diol + NAD+ <=> Hydroxyacetone + NADH + H+ (R10717, EC 1.1.1.6). Catalysed by glycerol dehydrogenase: K6959_07620.
- (S)-2-Aminobutanoate <=> 2-Oxobutanoate. (S)-2-Aminobutanoate + 2-Oxoglutarate <=> 2-Oxobutanoate + L-Glutamate (R10991, EC 2.6.1.42). Catalysed by branched-chain amino acid aminotransferase: ilvE.
- (R)-Lipoate <=> Enzyme N6-(lipoyl)lysine. ATP + (R)-Lipoate + [Lipoyl-carrier protein]-L-lysine <=> Protein N6-(lipoyl)lysine + AMP + Diphosphate (R11143, EC 6.3.1.20). Catalysed by lipoate---protein ligase: K6959_03555.
- Acyl-[acyl-carrier protein] <=> Acyl phosphate. Acyl-[acyl-carrier protein] + Orthophosphate <=> Acyl phosphate + Acyl-carrier protein (R12240, EC 2.3.1.274). Catalysed by phosphate acyltransferase: plsX (K6959_05790).
- (R)-Lipoate <=> Lipoylprotein. ATP + (R)-Lipoate + Glycine cleavage system H <=> Lipoylprotein + AMP + Diphosphate (R12433, EC 6.3.1.20). Catalysed by lipoate---protein ligase: K6959_03555.
- Dihydrolipoate <=> Dihydrolipoyl-AMP. ATP + Dihydrolipoate <=> Dihydrolipoyl-AMP + Diphosphate (R12434). Catalysed by lipoate---protein ligase: K6959_03555.
- Acyl-[acyl-carrier protein] + Malonyl-[acyl-carrier protein] <=> 3-Oxoacyl-[acyl-carrier protein] + CO2 + Acyl-carrier protein (R02768, EC 2.3.1.179). Catalysed by 3-oxoacyl-[acyl-carrier-protein] synthase II: fabF, K6959_08125.

## Other genes on the map
- atpB (K6959_15175): F-type H+-transporting ATPase subunit a [K02108]
- atpF (K6959_15165): F-type H+-transporting ATPase subunit b [K02109]
- atpE (K6959_15170): F-type H+-transporting ATPase subunit c [K02110]
- atpA (K6959_15155): F0F1 ATP synthase subunit alpha [K02111; EC 7.1.2.2, 7.2.2.1]
- atpD (K6959_15145): F0F1 ATP synthase subunit beta [K02112; EC 7.1.2.2, 7.2.2.1]
- ctaD (K6959_05190): cytochrome c oxidase subunit I [K02274; EC 7.1.1.9]
- K6959_09605: b(o/a)3-type cytochrome-c oxidase subunit 1 [K02274; EC 7.1.1.9]
- coxB (K6959_05185): cytochrome c oxidase subunit II [K02275; EC 7.1.1.9]
- K6959_09600: cytochrome c oxidase subunit II [K02275; EC 7.1.1.9]
- K6959_05195: cytochrome (ubi)quinol oxidase subunit III [K02276; EC 7.1.1.9]
- ctaF (K6959_05200): cytochrome c oxidase subunit IVB [K02277; EC 7.1.1.9]
- nagB (K6959_14620): glucosamine-6-phosphate deaminase [K02564; EC 3.5.99.6]
- K6959_13850: NAD(P)/FAD-dependent oxidoreductase [K03885; EC 1.6.5.9]
- K6959_13870: NAD(P)/FAD-dependent oxidoreductase [K03885; EC 1.6.5.9]
- K6959_09840: ubiquinol-cytochrome c reductase iron-sulfur subunit [K03886; EC 7.1.1.8]
- K6959_09835: cytochrome b6 [K03887; EC 7.1.1.8]
- K6959_09830: c-type cytochrome [K03888; EC 7.1.1.8]
- K6959_09705: PBP1A family penicillin-binding protein [K05366; EC 2.4.99.28, 3.4.16.4]
- K6959_10210: D-alanyl-D-alanine carboxypeptidase [K07258; EC 3.4.16.4]
- K6959_10290: D-alanyl-D-alanine carboxypeptidase [K07258; EC 3.4.16.4]
- K6959_11970: D-alanyl-D-alanine carboxypeptidase [K07258; EC 3.4.16.4]
- K6959_16810: D-alanyl-D-alanine carboxypeptidase [K07258; EC 3.4.16.4]
- K6959_09095: D-alanyl-D-alanine carboxypeptidase family protein [K07260; EC 3.4.17.14]
- K6959_03235: penicillin-binding protein 1A [K12555; EC 2.4.99.28, 3.4.16.4]
- K6959_02470: DoxX family protein [K16937; EC 1.8.5.2]

## Modules complete in this genome
- Valine/isoleucine biosynthesis, pyruvate => valine / 2-oxobutanoate => isoleucine (M00019)
- Serine biosynthesis, glycerate-3P => serine (M00020)
- Cysteine biosynthesis, serine => cysteine (M00021)
- Riboflavin biosynthesis, plants and bacteria, GTP => riboflavin/FMN/FAD (M00125)
- C10-C20 isoprenoid biosynthesis, bacteria (M00364)
- Adenine ribonucleotide biosynthesis, IMP => ADP,ATP (M00049)
- Guanine ribonucleotide biosynthesis, IMP => GDP,GTP (M00050)
- Pyrimidine ribonucleotide biosynthesis, UMP => UDP/UTP,CDP/CTP (M00052)
- Deoxyribonucleotide biosynthesis, ADP/GDP/CDP/UDP => dATP/dGTP/dCTP/dUTP (M00053)
- beta-Oxidation, acyl-CoA synthesis (M00086)
- Polyamine biosynthesis, arginine => agmatine => putrescine => spermidine (M00133)
- C1-unit interconversion, prokaryotes (M00140)
- Citrate cycle, first carbon oxidation, oxaloacetate => 2-oxoglutarate (M00010)
- Citrate cycle, second carbon oxidation, 2-oxoglutarate => oxaloacetate (M00011)
- Glyoxylate cycle (M00012)
- Glycolysis, core module involving three-carbon compounds (M00002)
- Gluconeogenesis, oxaloacetate => fructose-6P (M00003)
- PRPP biosynthesis, ribose-5P => PRPP (M00005)
- NAD biosynthesis, aspartate => quinolinate => NAD (M00115)
- Pantothenate biosynthesis, valine/L-aspartate => pantothenate (M00119)
- Pentose phosphate pathway, non-oxidative phase, fructose-6P => ribose-5P (M00007)
- Citrate cycle (TCA cycle, Krebs cycle) (M00009)
- Biotin biosynthesis, pimeloyl-ACP/CoA => biotin (M00123)
- Cytochrome bc1 complex respiratory unit (M00151)
- Cytochrome c oxidase, prokaryotes (M00155)
- Isoleucine biosynthesis, threonine => 2-oxobutanoate => isoleucine (M00570)
- F-type ATPase, prokaryotes and chloroplasts (M00157)
- Biotin biosynthesis, BioI pathway, long-chain-acyl-ACP => pimeloyl-ACP => biotin (M00573)
- Phosphate acetyltransferase-acetate kinase pathway, acetyl-CoA => acetate (M00579)
- Leucine biosynthesis, 2-oxoisovalerate => 2-oxoisocaproate (M00432)
- Fatty acid biosynthesis, elongation (M00083)
- Cysteine biosynthesis, methionine => cysteine (M00609)
- beta-Oxidation (M00087)
- Phosphatidylethanolamine (PE) biosynthesis, PA => PS => PE (M00093)
- Arginine biosynthesis, ornithine => arginine (M00844)
- Molybdenum cofactor biosynthesis, GTP => molybdenum cofactor (M00880)
- Proline degradation, proline => glutamate (M00970)
- Proline metabolism (M00972)
- Heme biosynthesis, bacteria, glutamyl-tRNA => coproporphyrin III => heme (M00926)
- Pyridoxal phosphate biosynthesis, R5P + glyceraldehyde-3P + glutamine => pyridoxal-P (M00916)
- Thiamine salvage pathway, HMP/HET => TMP (M00899)
- UDP-ManNAcA biosynthesis, UDP-GlcNAc => UDP-ManNAcA (M01014)

## Related pathways
- Glycolysis / Gluconeogenesis; Citrate cycle (TCA cycle); Pentose phosphate pathway; Pentose and glucuronate interconversions; Fructose and mannose metabolism; Fatty acid biosynthesis; Fatty acid elongation; Fatty acid degradation; Ubiquinone and other terpenoid-quinone biosynthesis; Oxidative phosphorylation; Arginine biosynthesis; Purine metabolism; Pyrimidine metabolism; Alanine, aspartate and glutamate metabolism; Glycine, serine and threonine metabolism; Monobactam biosynthesis; Cysteine and methionine metabolism; Valine, leucine and isoleucine degradation; Valine, leucine and isoleucine biosynthesis; Lysine biosynthesis; Lysine degradation; Arginine and proline metabolism; Histidine metabolism; Tyrosine metabolism; Phenylalanine metabolism; Benzoate degradation; Tryptophan metabolism; Phenylalanine, tyrosine and tryptophan biosynthesis; Novobiocin biosynthesis; beta-Alanine metabolism; Taurine and hypotaurine metabolism; Selenocompound metabolism; Cyanoamino acid metabolism; D-Amino acid metabolism; Glutathione metabolism; Starch and sucrose metabolism; Amino sugar and nucleotide sugar metabolism; O-Antigen nucleotide sugar biosynthesis; Exopolysaccharide biosynthesis; Peptidoglycan biosynthesis; Teichoic acid biosynthesis; Glycerolipid metabolism; Inositol phosphate metabolism; Glycerophospholipid metabolism; alpha-Linolenic acid metabolism; Pyruvate metabolism; Dioxin degradation; Xylene degradation; Chloroalkane and chloroalkene degradation; Aminobenzoate degradation; Glyoxylate and dicarboxylate metabolism; Propanoate metabolism; Styrene degradation; Butanoate metabolism; C5-Branched dibasic acid metabolism; One carbon pool by folate; Methane metabolism; Carbon fixation by Calvin cycle; Other carbon fixation pathways; Thiamine metabolism; Riboflavin metabolism; Vitamin B6 metabolism; Nicotinate and nicotinamide metabolism; Pantothenate and CoA biosynthesis; Biotin metabolism; Lipoic acid metabolism; Folate biosynthesis; Porphyrin metabolism; Terpenoid backbone biosynthesis; Pinene, camphor and geraniol degradation; Nitrogen metabolism; Sulfur metabolism; Caprolactam degradation; Biosynthesis of various plant secondary metabolites
